Pathway: Inositol phosphate metabolism - Clostridium sp. LQ25
KEGG pathway clol00562
Organism: Clostridium sp. LQ25 (Prokaryotes > Bacteria > Clostridia > Clostridium)
The steps and any description are KEGG's general ones. This genome's genes are matched to them by orthology.
Only part of this genome's gene assignments is listed here.
Class: Metabolism > Carbohydrate metabolism

[Reactions]
- Glycerone phosphate => D-Glyceraldehyde 3-phosphate. D-Glyceraldehyde 3-phosphate <=> Glycerone phosphate (R01015, EC 5.3.1.1). Catalysed by triosephosphate isomerase (TIM): tpiA (ONV75_03125).
